XR_BR (itsamit/BovineGut): genome-scale metabolic model of an organism or community that the file does not name
File XR_BR.sbml in the GitHub repository itsamit/BovineGut.

The model has 2302 reactions, 2387 metabolites and 1029 genes. Metabolites by compartment: c0pr 1121, c0br 1041, extracellular space 221, cytosol 4.
The model file names no subsystems; reactions are grouped by the subsystem or pathway that their identifiers have in BiGG, VMH, KEGG or MetaCyc, so a group may be only a fragment of its pathway.

Subsystems (reactions, genes):
- Reactions with no subsystem: 690, 399
- Transport: 154, 72
- Exchange and demand reactions: 117, 0
- Purine metabolism: 94, 68
- Fatty acid biosynthesis: 69, 17
- Pyrimidine metabolism: 68, 63
- Porphyrin and chlorophyll metabolism: 58, 23
- Glycine, serine and threonine metabolism: 44, 51
- Arginine and proline metabolism: 41, 24
- Phenylalanine, tyrosine and tryptophan biosynthesis: 40, 32
- Cysteine and methionine metabolism: 34, 29
- Lipopolysaccharide biosynthesis: 34, 14
- Glycolysis / Gluconeogenesis: 31, 34
- Terpenoid backbone biosynthesis: 30, 17
- Alanine, aspartate and glutamate metabolism: 29, 44
- Galactose metabolism: 28, 26
- Starch and sucrose metabolism: 26, 51
- Pantothenate and CoA biosynthesis: 26, 19
- Histidine metabolism: 26, 21
- Nicotinate and nicotinamide metabolism: 26, 32
- Folate biosynthesis: 25, 17
- Ubiquinone and other terpenoid-quinone biosynthesis: 25, 17
- Pentose and glucuronate interconversions: 24, 25
- Valine, leucine and isoleucine biosynthesis: 24, 11
- Pentose phosphate pathway: 21, 23
- One carbon pool by folate: 19, 12
- Amino sugar and nucleotide sugar metabolism: 19, 20
- Lysine biosynthesis: 18, 8
- Citrate cycle (TCA cycle): 17, 10
- Propanoate metabolism: 17, 17
- Fructose and mannose metabolism: 17, 22
- Vitamin B6 metabolism: 16, 12
- Peptidoglycan biosynthesis: 14, 11
- Glycerophospholipid metabolism: 13, 10
- Riboflavin metabolism: 13, 9
- Streptomycin biosynthesis: 12, 18
- Naphthalene degradation: 12, 3
- Thiamine metabolism: 11, 12
- Valine, leucine and isoleucine degradation: 10, 6
- Biosynthesis of unsaturated fatty acids: 10, 1
- Pyruvate metabolism: 9, 15
- Glutathione metabolism: 9, 7
- Glyoxylate and dicarboxylate metabolism: 9, 10
- Inositol phosphate metabolism: 8, 7
- Steroid biosynthesis: 8, 2
- D-Glutamine and D-glutamate metabolism: 8, 7
- Sphingolipid metabolism: 7, 31
- Tryptophan metabolism: 7, 3
- Ascorbate and aldarate metabolism: 7, 11
- Retinol metabolism: 7, 3
- Taurine and hypotaurine metabolism: 6, 5
- Anthocyanin biosynthesis: 6, 1
- Phenylalanine metabolism: 6, 9
- Geraniol degradation: 6, 2
- Carbon fixation in photosynthetic organisms: 6, 6
- beta-Alanine metabolism: 6, 5
- Primary bile acid biosynthesis: 6, 8
- Limonene and pinene degradation: 5, 3
- Polycyclic aromatic hydrocarbon degradation: 5, 3
- Butanoate metabolism: 5, 13
- Tyrosine metabolism: 5, 4
- Atrazine degradation: 5, 5
- Isoquinoline alkaloid biosynthesis: 4, 2
- Ether lipid metabolism: 4, 2
- superpathway of chorismate metabolism: 4, 2
- Lysine degradation: 4, 2
- Methane metabolism: 4, 7
- sophoraflavanone G biosynthesis: 4, 5
- D-Alanine metabolism: 4, 2
- Zeatin biosynthesis: 4, 2
- long-chain fatty acid activation: 4, 9
- Drug metabolism - other enzymes: 4, 5
- Lipid A-core biosynthesis (E. coli K-12): 4, 0
- Carbon fixation pathways in prokaryotes: 3, 5
- Chloroalkane and chloroalkene degradation: 3, 4
- Drug metabolism - cytochrome P450: 3, 1
- Cyanoamino acid metabolism: 3, 3
- Benzoate degradation: 3, 3
- superpathway of branched chain amino acid biosynthesis: 3, 0
- 6-hydroxymethyl-dihydropterin diphosphate biosynthesis II (Methanocaldococcus): 3, 0
- Aminobenzoate degradation: 3, 4
- S-adenosyl-L-methionine cycle I: 2, 2
- superpathway of purines degradation in plants: 2, 2
- Phosphonate and phosphinate metabolism: 2, 2
- pyruvate fermentation to opines: 2, 2
- citrate lyase activation: 2, 2
- Clavulanic acid biosynthesis: 2, 2
- Lipoic acid metabolism: 2, 3
- succinoglycan biosynthesis: 2, 2
- superpathway of phospholipid biosynthesis II (plants): 2, 2
- ATP biosynthesis: 2, 11
- Caprolactam degradation: 2, 2
- lactose degradation II: 2, 14
- Carotenoid biosynthesis: 2, 1
- aerobic respiration I (cytochrome c): 2, 4
- L-lysine biosynthesis V: 2, 2
- Sesquiterpenoid and triterpenoid biosynthesis: 2, 2
- Glycosphingolipid biosynthesis - ganglio series: 2, 14
- L-isoleucine degradation I: 2, 0
- L-leucine degradation I: 2, 0
- S-methyl-5-thio-alpha-D-ribose 1-phosphate degradation II: 2, 0
- Nitrogen metabolism: 2, 0
- Biosynthesis of 12-, 14- and 16-membered macrolides: 2, 1
- Arachidonic acid metabolism: 2, 2
- Xylene degradation: 2, 1
- methylglyoxal degradation VI: 1, 1
- (aminomethyl)phosphonate degradation: 1, 1
- kievitone detoxification: 1, 1
- L-proline biosynthesis II (from arginine): 1, 1
- fructan biosynthesis: 1, 2
- glycerol degradation I: 1, 1
- Flavone and flavonol biosynthesis: 1, 2
- Fatty Acid Degradation: 1, 1
- heterolactic fermentation: 1, 1
- 4-hydroxyphenylacetate degradation: 1, 1
- dibenzothiophene desulfurization: 1, 1
- Metabolism of xenobiotics by cytochrome P450: 1, 1
- Glycerolipid metabolism: 1, 1
- pentose phosphate pathway (oxidative branch) I: 1, 1
- superpathway of pentose and pentitol degradation: 1, 1
- heptadecane biosynthesis: 1, 0
- superpathway of ergosterol biosynthesis I: 1, 0
- D-arabinose degradation II: 1, 0
- superpathway of purine nucleotides de novo biosynthesis II: 1, 0
- superpathway of (Kdo)2-lipid A biosynthesis: 1, 1
- Ethylbenzene degradation: 1, 1
- 2-deoxy-D-glucose 6-phosphate degradation: 1, 1
- 1,3-propanediol biosynthesis (engineered): 1, 1
- Indole alkaloid biosynthesis: 1, 1
- DDT degradation: 1, 1
- glucose and glucose-1-phosphate degradation: 1, 1
- Phenylpropanoid biosynthesis: 1, 1
- rubber biosynthesis: 1, 1
- Dioxin degradation: 1, 1
- enterobacterial common antigen biosynthesis: 1, 1
- Fatty acid elongation: 1, 1
- sedoheptulose bisphosphate bypass: 1, 3
- 2'-deoxymugineic acid phytosiderophore biosynthesis: 1, 1
- superpathway of phospholipid biosynthesis I (bacteria): 1, 0
- L-lysine biosynthesis I: 1, 0
- Butirosin and neomycin biosynthesis: 1, 0
- aminopropanol phosphate biosynthesis II: 1, 0
- poly(ribitol phosphate) wall teichoic acid biosynthesis I (B. subtilis): 1, 0

Biomass reaction GramNegativeBiomass auto biomass: 0.120677 L-Tyrosine + 0.00309647 Zn2+ + DNA replication + 0.0160207 dGTP + 0.154519 L-Phenylalanine + 0.0841036 CTP + 0.010648 Anteisoheptadecanoylcardiolipin (B. subtilis) + 0.135407 GTP + 0.00309647 Mn2+ + 0.200831 L-Asparagine + 0.00309647 Mg + 0.0472019 L-Tryptophan + RNA transcription + 0.00309647 Cu2+ + 0.0908319 UTP + 0.00309647 TPP + 0.375389 L-Leucine + 0.00309647 Cl- + 0.0160207 dCTP + 0.00309647 NAD + 0.00309647 Pyridoxal phosphate + 0.00309647 FAD + 0.00309647 Fe2+ + Protein biosynthesis + 0.00309647 5-Methyltetrahydrofolate + 0.352233 L-Valine + 0.427934 L-Alanine + 0.00309647 Ca2+ + 0.241799 L-Isoleucine + 0.00309647 S-Adenosyl-L-methionine + 0.00309647 Siroheme + 0.00309647 fe3 + 0.010648 Diisoheptadecanoylphosphatidylglycerol + 0.0160207 TTP + 0.010648 Diisoheptadecanoylphosphatidylethanolamine + 0.00309647 Co2+ + 0.00309647 CoA + 0.00309647 Riboflavin + 0.00309647 NADP + 0.010648 Isoheptadecanoylcardiolipin (B. subtilis) + 0.00309647 ACP + 0.0792636 L-Histidine + 0.211073 L-Threonine + 0.00309647 GSH + 0.00309647 10-Formyltetrahydrofolate + 0.00309647 K+ + 0.010648 Phosphatidylglycerol dioctadecanoyl + 0.50987 Glycine + 0.0160207 dATP + 0.200831 L-Aspartate + 0.127801 L-Methionine + 0.010648 Stearoylcardiolipin (B. subtilis) + 0.00309647 Heme + 0.010648 Dianteisoheptadecanoylphosphatidylglycerol + 0.010648 Dianteisoheptadecanoylphosphatidylethanolamine + 0.00309647 Putrescine + 0.00309647 Sulfate + 0.0761465 L-Cysteine + 0.0250106 core oligosaccharide lipid A + 0.179456 L-Serine + 0.184355 L-Proline + 40.1102 ATP + 0.00309647 Calomide + 0.0250106 Bactoprenyl diphosphate + 35.5403 H2O + 0.246697 L-Arginine + 0.219088 L-Glutamate + 0.285438 L-Lysine + 0.219088 L-Glutamine + 0.00309647 Tetrahydrofolate => Biomass + 0.00309647 Cobinamide + 0.00309647 Dimethylbenzimidazole + 40 ADP + 0.484601 PPi + 0.00309647 apo-ACP + 40 H+

Biomass reaction GramNegativeBiomass auto biomass: 0.010648 Isoheptadecanoylcardiolipin (B. subtilis) + 0.010648 Phosphatidylglycerol dioctadecanoyl + 0.010648 Diisoheptadecanoylphosphatidylethanolamine + 0.127801 L-Methionine + 0.00309647 Cl- + 0.00309647 Mg + 0.00309647 FAD + 0.0761465 L-Cysteine + 0.00309647 NADP + 0.010648 Anteisoheptadecanoylcardiolipin (B. subtilis) + 0.010648 Stearoylcardiolipin (B. subtilis) + DNA replication + 0.154519 L-Phenylalanine + 0.00309647 NAD + 0.0472019 L-Tryptophan + 0.00309647 Tetrahydrofolate + 0.00309647 CoA + 0.0792636 L-Histidine + 0.0908319 UTP + 0.0160207 dATP + 0.00309647 Spermidine + 0.211073 L-Threonine + Protein biosynthesis + 0.00309647 S-Adenosyl-L-methionine + 0.00309647 Pyridoxal phosphate + 0.010648 phosphatidylethanolamine dioctadecanoyl + 0.0160207 dGTP + 0.00309647 Ubiquinone-8 + 0.219088 L-Glutamine + 0.0160207 TTP + 0.375389 L-Leucine + 0.00309647 Zn2+ + 0.120677 L-Tyrosine + 0.00309647 K+ + 0.00309647 Putrescine + 0.00309647 TPP + 0.352233 L-Valine + 0.00309647 Co2+ + 0.00309647 Heme + 0.0250106 core oligosaccharide lipid A + 0.0160207 dCTP + 40.1102 ATP + RNA transcription + 0.00309647 Menaquinone 8 + 0.179456 L-Serine + 0.00309647 Ca2+ + 0.00309647 Fe2+ + 0.00309647 Siroheme + 0.0250106 Bactoprenyl diphosphate + 0.50987 Glycine + 0.246697 L-Arginine + 0.010648 Dianteisoheptadecanoylphosphatidylglycerol + 0.010648 Dianteisoheptadecanoylphosphatidylethanolamine + 0.0841036 CTP + 0.010648 Diisoheptadecanoylphosphatidylglycerol + 0.00309647 5-Methyltetrahydrofolate + 0.00309647 Riboflavin + 0.241799 L-Isoleucine + 0.200831 L-Aspartate + 0.00309647 GSH + 0.00309647 Sulfate + 0.00309647 Calomide + 0.00309647 2-Demethylmenaquinone 8 + 0.184355 L-Proline + 0.00309647 Cu2+ + 0.00309647 10-Formyltetrahydrofolate + 0.0250106 Peptidoglycan polymer (n subunits) + 0.00309647 ACP + 0.427934 L-Alanine + 0.00309647 fe3 => Biomass + 0.00309647 Cobinamide + 0.484601 PPi + 39.9969 Phosphate + 40 ADP + 0.00309647 Dimethylbenzimidazole + 0.00309647 apo-ACP + 0.0250106 Peptidoglycan polymer (n-1 subunits) + 40 H+